acIII-FNE-F8_SEED_model (celawson87/reverseEcology): Porphyrin and chlorophyll metabolism
Organism: an organism or community that the file does not name
10 reactions and 11 genes.
The model file names no subsystems; reactions are grouped by the subsystem or pathway that their identifiers have in BiGG, VMH, KEGG or MetaCyc, so a group may be only a fragment of its pathway.

reaction | equation | compartment | EC | gene rule | PMID
rxn00029_c0: 5-Aminolevulinate hydro-lyase(adding 5-aminolevulinate and | 2 5-Aminolevulinate → H+ + 2 H2O + Porphobilinogen | cytosol_0 | 4.2.1.24 | acIII-FNE-F8_CDS_4204 | -
rxn00060_c0: Porphobilinogen ammonia-lyase (polymerizing) | H2O + 4 Porphobilinogen → 4 NH3 + Hydroxymethylbilane | cytosol_0 | 4.3.1.8 | acIII-FNE-F8_CDS_4203 or acIII-FNE-F8_CDS_3143 | -
rxn02264_c0: Hydroxymethylbilane hydro-lyase(cyclizing) | Hydroxymethylbilane ⇌ UroporphyrinogenIII + H2O | cytosol_0 | 4.2.1.75 | acIII-FNE-F8_CDS_3144 | -
rxn02288_c0: Uroporphyrinogen-III carboxy-lyase | UroporphyrinogenIII + 4 H+ ⇌ CoproporphyrinogenIII + 4 CO2 | cytosol_0 | 4.1.1.37 | acIII-FNE-F8_CDS_4199 | -
rxn03384_c0: Uroporphyrinogen I carboxy-lyase | 4 H+ + UroporphyrinogenI ⇌ CoproporphyrinogenI + 4 CO2 | cytosol_0 | 4.1.1.37 | acIII-FNE-F8_CDS_4199 | -
rxn01629_c0: (S)-4-Amino-5-oxopentanoate 4,5-aminomutase | 5-Aminolevulinate ⇌ L-Glutamate1-semialdehyde | cytosol_0 | 5.4.3.8 | acIII-FNE-F8_CDS_4205 | -
rxn06591_c0: L-glutamate-semialdehyde: NADP+ | H+ + L-Glutamyl-tRNA-Glu + NADPH ⇌ NADP + tRNA-Glu + L-Glutamate1-semialdehyde | cytosol_0 | 1.2.1.70 | acIII-FNE-F8_CDS_4198 | -
rxn06937_c0: L-Glutamate:tRNA(Glu) ligase (AMP-forming) | H+ + ATP + tRNA-Glu + L-Glutamate → AMP + L-Glutamyl-tRNA-Glu + PPi | cytosol_0 | 6.1.1.24 | acIII-FNE-F8_CDS_4705 | -
rxn02304_c0: Protoporphyrinogen-IX:oxygen oxidoreductase | 3 O2 + 2 ProtoporphyrinogenIX ⇌ 6 H2O + 2 Protoporphyrin | cytosol_0 | 1.3.3.4 | acIII-FNE-F8_CDS_3139 or acIII-FNE-F8_CDS_4200 | -
rxn00224_c0: Protoporphyrin ferro-lyase | Fe2+ + Protoporphyrin ⇌ Heme + 2 H+ | cytosol_0 | 4.99.1.1 | acIII-FNE-F8_CDS_4202 | -

Genes: acIII-FNE-F8_CDS_4204, acIII-FNE-F8_CDS_4199, acIII-FNE-F8_CDS_4205, acIII-FNE-F8_CDS_4203, acIII-FNE-F8_CDS_3143, acIII-FNE-F8_CDS_4198, acIII-FNE-F8_CDS_4705, acIII-FNE-F8_CDS_4202, acIII-FNE-F8_CDS_3139, acIII-FNE-F8_CDS_4200, acIII-FNE-F8_CDS_3144